One subsystem of NfH1_transposed_filled_constrained (YahyaFarooqi/AntiGEM), a genome-scale metabolic model of Bacillus subtilis subsp. subtilis str. 168: 4 reactions and 4 genes.
The model file names no subsystems; reactions are grouped by the subsystem or pathway that their identifiers have in BiGG, VMH, KEGG or MetaCyc, so a group may be only a fragment of its pathway.

1. Glycerol kinase, EC 2.7.1.30
   ATP + Glycerol → ADP + Glycerol 3-phosphate + H+  (cytosol)
   Genes: glpK [BSU09290]

2. Phosphopentomutase, EC 5.4.2.7, 5.4.2.2
   Alpha-D-Ribose 5-phosphate → Alpha-D-Ribose 1-phosphate  (cytosol)
   Genes: deoB [BSU23500]

3. Fructose-1-phosphate kinase, EC 2.7.1.56
   ATP + D-Fructose 1-phosphate → ADP + D-Fructose 1,6-bisphosphate + H+  (cytosol)
   Genes: fruK [BSU14390] Closed in the default model.

4. Phosphoglucomutase, EC 5.4.2.2, 5.4.2.8, 5.4.2.5
   D-Glucose 6-phosphate → D-Glucose 1-phosphate  (cytosol)
   Genes: glmM [BSU01770]

Subsystem: Alternate Carbon Metabolism